Pathway: Ribosome - Microbulbifer sp. CNSA002
KEGG pathway mcns03010
Organism: Microbulbifer sp. CNSA002 (Prokaryotes > Bacteria > other Gammaproteobacteria > Microbulbifer)
Genes are placed on KEGG's reference pathway by orthology. The organism may not use every step.
Only part of this genome's gene assignments is listed here.
Class: Genetic Information Processing > Translation

## Genes
  rplJ (ACG1BZ_02595): large subunit ribosomal protein L10 [K02864]
  rplK (ACG1BZ_02585): large subunit ribosomal protein L11 [K02867]
  rplM (ACG1BZ_18085): 50S ribosomal protein L13 [K02871]
  rplN (ACG1BZ_02695): large subunit ribosomal protein L14 [K02874]
  rplO (ACG1BZ_02740): large subunit ribosomal protein L15 [K02876]
  rplP (ACG1BZ_02680): large subunit ribosomal protein L16 [K02878]
  rplR (ACG1BZ_02725): large subunit ribosomal protein L18 [K02881]
  rplT (ACG1BZ_15820): large subunit ribosomal protein L20 [K02887]
  rplU (ACG1BZ_02870): large subunit ribosomal protein L21 [K02888]
  rplV (ACG1BZ_02670): large subunit ribosomal protein L22 [K02890]
  rplW (ACG1BZ_02655): large subunit ribosomal protein L23 [K02892]
  rplX (ACG1BZ_02700): large subunit ribosomal protein L24 [K02895]
  rpmA (ACG1BZ_02875): large subunit ribosomal protein L27 [K02899]
  rpmB (ACG1BZ_22865): large subunit ribosomal protein L28 [K02902]
  rpmC (ACG1BZ_02685): large subunit ribosomal protein L29 [K02904]
  rplC (ACG1BZ_02645): large subunit ribosomal protein L3 [K02906]
  rpmD (ACG1BZ_02735): large subunit ribosomal protein L30 [K02907]
  rpmE (ACG1BZ_22720): large subunit ribosomal protein L31 [K02909]
  rpmG (ACG1BZ_22860): large subunit ribosomal protein L33 [K02913]
  rpmH (ACG1BZ_23330): large subunit ribosomal protein L34 [K02914]
  rpmJ (ACG1BZ_02750): large subunit ribosomal protein L36 [K02919]
  rplE (ACG1BZ_02705): large subunit ribosomal protein L5 [K02931]
  rplL (ACG1BZ_02600): large subunit ribosomal protein L7/L12 [K02935]
  rplI (ACG1BZ_01610): large subunit ribosomal protein L9 [K02939]
  rpsA (ACG1BZ_15895): small subunit ribosomal protein S1 [K02945]
  rpsL (ACG1BZ_02615): small subunit ribosomal protein S12 [K02950]
  rpsM (ACG1BZ_02755): small subunit ribosomal protein S13 [K02952]
  rpsN (ACG1BZ_02710): small subunit ribosomal protein S14 [K02954]
  rpsP (ACG1BZ_16660): small subunit ribosomal protein S16 [K02959]
  rpsQ (ACG1BZ_02690): small subunit ribosomal protein S17 [K02961]
  rpsR (ACG1BZ_01600): small subunit ribosomal protein S18 [K02963]
  rpsS (ACG1BZ_02665): small subunit ribosomal protein S19 [K02965]
  rpsB (ACG1BZ_16755): small subunit ribosomal protein S2 [K02967]
  rpsU (ACG1BZ_02165): small subunit ribosomal protein S21 [K02970]
  rpsC (ACG1BZ_02675): small subunit ribosomal protein S3 [K02982]
  rpsD (ACG1BZ_02765): small subunit ribosomal protein S4 [K02986]
  rpsE (ACG1BZ_02730): small subunit ribosomal protein S5 [K02988]
  rpsF (ACG1BZ_01595): small subunit ribosomal protein S6 [K02990]
  rpsG (ACG1BZ_02620): small subunit ribosomal protein S7 [K02992]
  rpsH (ACG1BZ_02715): small subunit ribosomal protein S8 [K02994]
  rpsI (ACG1BZ_18080): small subunit ribosomal protein S9 [K02996]
